A KEGG organism pathway
Organism: Hyphomicrobium sp. 1Nfss2.1 (Prokaryotes > Bacteria > Alphaproteobacteria > Hyphomicrobium)
The steps and any description are KEGG's general ones. This genome's genes are matched to them by orthology.
Only part of this genome's gene assignments is listed here.

## Reaction sequence 1 (genes listed for only part of it)
(1) D-Fructose 6-phosphate => D-Glucosamine 6-phosphate. L-Glutamine + D-Fructose 6-phosphate <=> L-Glutamate + D-Glucosamine 6-phosphate (R00768, EC 2.6.1.16). Catalysed by glutamine---fructose-6-phosphate transaminase (isomerizing): glmS (HNF_0560), HNF_3924.
(2) D-Glucosamine 6-phosphate => alpha-D-Glucosamine 1-phosphate. Reaction R02060.
(3) alpha-D-Glucosamine 1-phosphate => N-Acetyl-alpha-D-glucosamine 1-phosphate. Acetyl-CoA + alpha-D-Glucosamine 1-phosphate <=> CoA + N-Acetyl-alpha-D-glucosamine 1-phosphate (R05332, EC 2.3.1.157). Catalysed by bifunctional UDP-N-acetylglucosamine pyrophosphorylase / glucosamine-1-phosphate N-acetyltransferase: glmU (HNF_0561).
(4) N-Acetyl-alpha-D-glucosamine 1-phosphate => UDP-N-acetyl-alpha-D-glucosamine. UTP + N-Acetyl-alpha-D-glucosamine 1-phosphate <=> Diphosphate + UDP-N-acetyl-alpha-D-glucosamine (R00416, EC 2.7.7.23). Catalysed by bifunctional UDP-N-acetylglucosamine pyrophosphorylase / glucosamine-1-phosphate N-acetyltransferase: glmU.
(5) UDP-N-acetyl-alpha-D-glucosamine => UDP-N-acetyl-3-(1-carboxyvinyl)-D-glucosamine. Phosphoenolpyruvate + UDP-N-acetyl-alpha-D-glucosamine <=> UDP-N-acetyl-3-(1-carboxyvinyl)-D-glucosamine + Orthophosphate (R00660, EC 2.5.1.7). Catalysed by UDP-N-acetylglucosamine 1-carboxyvinyltransferase: murA (HNF_1807).
(6) UDP-N-acetyl-3-(1-carboxyvinyl)-D-glucosamine => UDP-N-acetylmuramate. Reaction R03191 or R03192.

## Reaction sequence 2
(1) UDP-glucose => UDP-glucuronate. UDP-glucose + H2O + 2 NAD+ <=> UDP-glucuronate + 2 NADH + 2 H+ (R00286, EC 1.1.1.22). Catalysed by UDPglucose 6-dehydrogenase: rkpK (HNF_0368), rkpK (HNF_2824).
(2) UDP-glucuronate <=> UDP-D-galacturonate (R01385, EC 5.1.3.6). Catalysed by UDP-glucuronate 4-epimerase: capI (HNF_3582).

## Reaction sequence 3 (genes listed for only part of it)
(1) UDP-N-acetyl-alpha-D-glucosamine => UDP-2-acetamido-4-dehydro-2,6-dideoxyglucose. Reaction R10266.
(2) UDP-2-acetamido-4-dehydro-2,6-dideoxyglucose => UDP-2-acetamido-2,6-dideoxy-alpha-D-glucose. UDP-2-acetamido-4-dehydro-2,6-dideoxyglucose + NADPH + H+ <=> UDP-2-acetamido-2,6-dideoxy-alpha-D-glucose + NADP+ (R12556, EC 1.1.1.426). Catalysed by UDP-N-acetyl-alpha-D-quinovosamine dehydrogenase: HNF_1422. Alternatively: UDP-2-acetamido-4-dehydro-2,6-dideoxyglucose + NADH + H+ <=> UDP-2-acetamido-2,6-dideoxy-alpha-D-glucose + NAD+ (R12760, EC 1.1.1.426). Catalysed by UDP-N-acetyl-alpha-D-quinovosamine dehydrogenase: HNF_1422.

## Reaction sequence 4 (genes listed for only part of it)
(1) D-Fructose 6-phosphate <=> D-Mannose 6-phosphate. D-Mannose 6-phosphate <=> D-Fructose 6-phosphate (R00772, EC 5.3.1.8). Catalysed by mannose-1-phosphate guanylyltransferase / mannose-6-phosphate isomerase: cpsB (HNF_3562).
(2) D-Mannose 6-phosphate => D-Mannose 1-phosphate. Reaction R01818.
(3) D-Mannose 1-phosphate => GDP-mannose. GTP + D-Mannose 1-phosphate <=> Diphosphate + GDP-mannose (R00885, EC 2.7.7.13). Catalysed by mannose-1-phosphate guanylyltransferase / mannose-6-phosphate isomerase: cpsB.

## Reaction sequence 5 (genes listed for only part of it)
(1) 1,6-Anhydro-N-acetyl-beta-muramate => N-Acetylmuramic acid 6-phosphate. ATP + 1,6-Anhydro-N-acetyl-beta-muramate + H2O <=> ADP + N-Acetylmuramic acid 6-phosphate (R12755, EC 2.7.1.170). Catalysed by anhydro-N-acetylmuramic acid kinase: anmK (HNF_1358).
(2) N-Acetylmuramic acid 6-phosphate => N-Acetylmuramate. Reaction R11785.
(3) N-Acetylmuramate => N-Acetylmuramic acid alpha-1-phosphate. N-Acetylmuramate + ATP <=> N-Acetylmuramic acid alpha-1-phosphate + ADP (R11024, EC 2.7.1.221). Catalysed by N-acetylmuramate 1-kinase: HNF_1685.
(4) N-Acetylmuramic acid alpha-1-phosphate => UDP-N-acetylmuramate. Reaction R11025.

## Further reactions
UDP-N-acetyl-alpha-D-glucosamine => UDP-2-acetamido-2,6-dideoxy-beta-L-arabino-hexos-4-ulose. UDP-N-acetyl-alpha-D-glucosamine <=> UDP-2-acetamido-2,6-dideoxy-beta-L-arabino-hexos-4-ulose + H2O (R09697, EC 4.2.1.115). Catalysed by UDP-N-acetylglucosamine 4,6-dehydratase: capD (HNF_3565).
Sedoheptulose 7-phosphate <=> D-glycero-beta-D-manno-Heptose 7-phosphate (R05645, EC 5.3.1.28). Catalysed by D-sedoheptulose 7-phosphate isomerase: gmhA (HNF_1416), HNF_3580.
ADP-D-glycero-beta-D-manno-heptose <=> ADP-L-glycero-beta-D-manno-heptose (R05176, EC 5.1.3.20). Catalysed by ADP-L-glycero-D-manno-heptose 6-epimerase: hldD (HNF_1415).
D-Glucose 1-phosphate => CDP-glucose. CTP + D-Glucose 1-phosphate <=> Diphosphate + CDP-glucose (R00956, EC 2.7.7.33). Catalysed by glucose-1-phosphate cytidylyltransferase: HNF_4028.
GDP-mannose => GDP-4-dehydro-6-deoxy-D-mannose. GDP-mannose <=> GDP-4-dehydro-6-deoxy-D-mannose + H2O (R00888, EC 4.2.1.47). Catalysed by GDPmannose 4,6-dehydratase: gmd (HNF_3563).
3-Deoxy-D-manno-octulosonate => CMP-3-deoxy-D-manno-octulosonate. CTP + 3-Deoxy-D-manno-octulosonate <=> Diphosphate + CMP-3-deoxy-D-manno-octulosonate (R03351, EC 2.7.7.38). Catalysed by 3-deoxy-manno-octulosonate cytidylyltransferase (CMP-KDO synthetase): kdsB (HNF_1615).
Sedoheptulose 7-phosphate <=> D-glycero-alpha-D-manno-Heptose 7-phosphate (R09769, EC 5.3.1.28). Catalysed by D-sedoheptulose 7-phosphate isomerase: gmhA, HNF_3580.
alpha-D-Glucose => alpha-D-Glucose 6-phosphate. ATP + alpha-D-Glucose <=> ADP + alpha-D-Glucose 6-phosphate (R01786, EC 2.7.1.2). Catalysed by glucokinase: glk (HNF_0579).
UDP-2-acetamido-4-amino-2,4,6-trideoxy-alpha-D-glucose => UDP-N,N'-diacetylbacillosamine. UDP-2-acetamido-4-amino-2,4,6-trideoxy-alpha-D-glucose + Acetyl-CoA <=> UDP-N,N'-diacetylbacillosamine + CoA (R10099, EC 2.3.1.203). Catalysed by UDP-N-acetylbacillosamine N-acetyltransferase: HNF_3576.
UDP-glucose <=> UDP-alpha-D-galactose (R00291, EC 5.1.3.2). Catalysed by UDP-glucose 4-epimerase: exoB (HNF_1871).
N-Acetyl-D-glucosamine => N-Acetyl-alpha-D-glucosamine 1-phosphate. N-Acetyl-D-glucosamine + ATP <=> N-Acetyl-alpha-D-glucosamine 1-phosphate + ADP (R08968, EC 2.7.1.162, 2.7.1.-). Catalysed by N-acetylmuramate 1-kinase: HNF_1685.

The pathway described above: Biosynthesis of nucleotide sugars - Hyphomicrobium sp. 1Nfss2.1
KEGG pathway hyph01250
Class: Pathway map

## Modules complete in this genome
ADP-LDmanHep biosynthesis, sedoheptulose-7P => ADP-LDmanHep (M00064)
UDP-GlcNAc biosynthesis, prokaryotes, Fru-6P => UDP-GlcNAc (M00909)
UDP-MurNAc biosynthesis, Fru-6P => UDP-MurNAc (M00995)
UDP-GlcA/GalA biosynthesis, UDP-Glc => UDP-GlcA => UDP-GalA (M00999)
UDP-QuiNAc biosynthesis, UDP-GlcNAc => UDP-QuiNAc (M01009)
GDP-Man biosynthesis, Fru-6P => GDP-Man (M01000)
